One subsystem of AGORA2 Acinetobacter baumannii AB 1650 8, a genome-scale metabolic model of Acinetobacter baumannii AB 1650 8, version 2.01: 22 reactions and 26 genes.

1. Aminoacetone:Oxygen Oxidoreductase (Deaminating) (Flavin-Containing), EC 1.4.3.21, 1.4.3.4, 1.4.3.6
   ammonioacetone + H2O + O2 → Hydrogen peroxide + methylglyoxal + Ammonium  (cytosol)
   Genes: B746_RS0100290

2. aspartate kinase, irreversible
   L-aspartate + ATP → 4-Phospho-L-aspartate + ADP  (cytosol)
   Genes: 1221250.3.2669.peg

3. aspartate-semialdehyde dehydrogenase, EC 1.2.1.11
   L-Aspartate 4-semialdehyde + NADP+ + phosphate ⇌ 4-Phospho-L-aspartate + H+ + NADPH  (cytosol)
   Genes: 1221250.3.1948_2.peg

4. choline dehydrogenase, EC 1.1.1.-, 1.1.1.1
   Choline + NAD+ → betaine aldehyde + H+ + NADH  (cytosol)
   Genes: B746_RS0108425

5. betaine-aldehyde dehydrogenase, EC 1.2.1.8
   betaine aldehyde + H2O + NAD+ → glycine betaine + 2 H+ + NADH  (cytosol)
   Genes: B746_RS0108420

6. betaine-aldehyde dehydrogenase, EC 1.2.1.8
   betaine aldehyde + H2O + NADP+ → glycine betaine + 2 H+ + NADPH  (cytosol)
   Genes: B746_RS0108420

7. pro-D[c]:oxygen oxidoreductase (deaminating), EC 1.4.3.3
   O2 + D-proline → 1-pyrroline-2-carboxylate + Hydrogen peroxide + H+  (cytosol)
   Genes: B746_RS0114505

8. glycerate dehydrogenase, EC 1.1.1.29
   H+ + 3-hydroxypyruvate + NADH ⇌ D-glycerate + NAD+  (cytosol)
   Genes: B746_RS0107030

9. Glycerate dehydrogenase (NADP), EC 1.1.1.79, 1.1.1.81
   H+ + 3-hydroxypyruvate + NADPH ⇌ D-glycerate + NADP+  (cytosol)
   Genes: B746_RS0107030

10. homoserine dehydrogenase (NADH), EC 1.1.1.3
   L-homoserine + NAD+ ⇌ L-Aspartate 4-semialdehyde + H+ + NADH  (cytosol)
   Genes: 1221250.3.2262.peg or 1221250.3.69.peg

11. homoserine dehydrogenase (NADPH), EC 1.1.1.3
   L-homoserine + NADP+ ⇌ L-Aspartate 4-semialdehyde + H+ + NADPH  (cytosol)
   Genes: 1221250.3.2262.peg or 1221250.3.69.peg

12. homoserine kinase, EC 2.7.1.39
   ATP + L-homoserine → ADP + H+ + O-phosphonato-L-homoserine(2-)  (cytosol)
   Genes: 1221250.3.2099_6.peg

13. Threonine Synthase, EC 4.2.3.1
   H2O + O-phosphonato-L-homoserine(2-) → phosphate + L-threonine  (cytosol)
   Genes: 1221250.3.68.peg

14. L-Threonine Deaminase, EC 4.3.1.19
   L-threonine → 2-Oxobutanoate + Ammonium  (cytosol)
   Genes: 1221250.3.1487_3.peg or 1221250.3.3166_2.peg or 1221250.3.3422_1.peg

15. 3-Phospho-D-glycerateNAD+ 2-oxidoreductase, EC 1.1.1.95
   3-Phospho-D-glycerate + NAD+ ⇌ 3-phosphonatooxypyruvate(3-) + H+ + NADH  (cytosol)
   Genes: B746_RS0102795

16. Phosphoserine Transaminase, EC 2.6.1.52
   3-phosphonatooxypyruvate(3-) + L-glutamate → 2-Oxoglutarate + O-Phospho-L-serine  (cytosol)
   Genes: 1221250.3.364_2.peg

17. Phosphoserine Phosphatase (L-Serine), EC 3.1.3.3
   H2O + O-Phospho-L-serine → phosphate + L-serine  (cytosol)
   Genes: 1221250.3.3044_4.peg or 1221250.3.3291_4.peg or 1221250.3.3404_4.peg or 1221250.3.450_4.peg or 1221250.3.484_4.peg

18. Glycine Hydroxymethyltransferase, Reversible, EC 2.1.2.1
   L-serine + 5,6,7,8-Tetrahydrofolate ⇌ Glycine + H2O + 5,10-Methylenetetrahydrofolate  (cytosol)
   Genes: 1221250.3.1997.peg

19. glycine-cleavage complex, EC 1.4.4.2
   Glycine + H+ + Lipoylprotein → S-Aminomethyldihydrolipoylprotein + CO2  (cytosol)
   Genes: B746_RS0118175

20. glycine cleavage complex, EC 2.1.2.10
   S-Aminomethyldihydrolipoylprotein + 5,6,7,8-Tetrahydrofolate → Dihydrolipolprotein + 5,10-Methylenetetrahydrofolate + Ammonium  (cytosol)
   Genes: unknown gene and B746_RS0103920

21. glycine-cleavage complex, EC 1.8.1.4
   Dihydrolipolprotein + NAD+ → H+ + Lipoylprotein + NADH  (cytosol)
   Genes: B746_RS0117420 or (B746_RS0118175 and B746_RS0103920) or (B746_RS0103920 and unknown genes

22. d_Serine deaminase, EC 4.3.1.18
   D-serine → Ammonium + Pyruvate  (cytosol)
   Genes: B746_RS0108185

Subsystem: Glycine, serine, alanine, and threonine metabolism